Reactions with no subsystem in Yarrowia lipolytica CLIB122 (part 2 of 5)
Subsystem of iNL895_M (Fxe/biomodels), a genome-scale metabolic model of Yarrowia lipolytica CLIB122. It holds 1293 reactions and 631 genes.

reaction | equation | compartment | EC | gene rule | PMID
threonyl-tRNA synthetase | ATP + L-threonine + tRNA(Thr), ic => AMP + pyrophosphate + Thr-tRNA(Thr) | cytoplasm | - | YALI0F11231g | -
protein production | Thr-tRNA(Thr) => protein | cytoplasm | - | - | -
tryptophanyl-tRNA synthetase | ATP + L-tryptophan + tRNA(Trp), ic => AMP + pyrophosphate + Trp-tRNA(Trp) | cytoplasm | - | YALI0B08943g | -
protein production | Trp-tRNA(Trp) => protein | cytoplasm | - | - | -
tyrosyl-tRNA synthetase | ATP + L-tyrosine + tRNA(Tyr), ic => AMP + pyrophosphate + Tyr-tRNA(Tyr) | cytoplasm | - | YALI0C15224g | -
protein production | Tyr-tRNA(Tyr) => protein | cytoplasm | - | - | -
valyl-tRNA synthetase | ATP + L-valine + tRNA(Val), ic => AMP + pyrophosphate + Val-tRNA(Val) | cytoplasm | - | YALI0F20218g | -
protein production | Val-tRNA(Val) => protein | cytoplasm | - | - | -
glucose 6-phosphate dehydrogenase | D-glucose 6-phosphate + NADP(+) => 6-O-phosphono-D-glucono-1,5-lactone + H+ + NADPH | cytoplasm | - | YALI0E22649g | -
6-phosphogluconolactonase | 6-O-phosphono-D-glucono-1,5-lactone + H2O => 6-phospho-D-gluconate + H+ | cytoplasm | - | YALI0E11671g | -
phosphogluconate dehydrogenase | 6-phospho-D-gluconate + NADP(+) => CO2 + D-ribulose 5-phosphate + NADPH | cytoplasm | - | YALI0B15598g | -
ribulose 5-phosphate 3-epimerase | D-ribulose 5-phosphate <=> D-xylulose 5-phosphate | cytoplasm | - | YALI0C11880g | -
transketolase | D-erythrose 4-phosphate(2-) + D-xylulose 5-phosphate <=> D-fructose 6-phosphate + glyceraldehyde 3-phosphate | cytoplasm | - | YALI0E06479g | -
transaldolase | glyceraldehyde 3-phosphate + sedoheptulose 7-phosphate <=> D-erythrose 4-phosphate(2-) + D-fructose 6-phosphate | cytoplasm | - | YALI0F15587g | -
sedoheptulose 1,7-bisphosphate D-glyceraldehyde-3-phosphate-lyase | sedoheptulose 1,7-bisphosphate <=> D-erythrose 4-phosphate(2-) + dihydroxyacetone phosphate | cytoplasm | - | YALI0E26004g | -
3-deoxy-D-arabino-heptulosonate 7-phosphate synthetase | D-erythrose 4-phosphate(2-) + phosphoenolpyruvate + H2O => 7-phospho-2-dehydro-3-deoxy-D-arabino-heptonic acid + phosphate | cytoplasm | - | YALI0C06952g or YALI0B20020g | -
3-dehydroquinate synthase | 7-phospho-2-dehydro-3-deoxy-D-arabino-heptonic acid => 3-dehydroquinate + phosphate | cytoplasm | - | YALI0F12639g | -
3-dehydroquinate dehydratase | 3-dehydroquinate => 3-dehydroshikimate + H2O | cytoplasm | - | YALI0F12639g | -
shikimate dehydrogenase | 3-dehydroshikimate + H+ + NADPH => NADP(+) + shikimate | cytoplasm | - | YALI0F12639g | -
glycerol dehydrogenase (NADP-dependent) | glycerol + NADP(+) => glycerone + H+ + NADPH | cytoplasm | - | YALI0E18348g or YALI0C00319g or YALI0F18590g or YALI0F06974g or YALI0B21780g or YALI0D04092g or YALI0A15906g or YALI0C09119g or YALI0D07634g or YALI0A19910g or YALI0B07117g | -
dihydroxyacetone kinase | ATP + glycerone => ADP + dihydroxyacetone phosphate + H+ | cytoplasm | - | YALI0F09273g or YALI0F01606g or YALI0E20691g | -
quinolinate synthase | dihydroxyacetone phosphate + iminoaspartic acid => phosphate + quinolinate(2-) + 2 H2O | cytoplasm | - | - | -
nicotinate-nucleotide diphosphorylase (carboxylating) | PRPP + 2 H+ + quinolinate(2-) => CO2 + pyrophosphate + nicotinic acid D-ribonucleotide | cytoplasm | - | YALI0E07073g | -
nicotinate-nucleotide adenylyltransferase | ATP + H+ + nicotinic acid D-ribonucleotide => deamido-NAD(+) + pyrophosphate | cytoplasm | - | YALI0E25652g | -
NAD synthase (nh3) | ammonium + ATP + deamido-NAD(+) => AMP + pyrophosphate + H+ + NAD | cytoplasm | - | YALI0A20108g | -
D-fructose 1-phosphate D-glyceraldehyde-3-phosphate-lyase | D-fructose 1-phosphate <=> D-glyceraldehyde + dihydroxyacetone phosphate | cytoplasm | - | YALI0E26004g | -
alcohol dehydrogenase (glycerol, NADP) | D-glyceraldehyde + H+ + NADPH => glycerol + NADP(+) | cytoplasm | - | YALI0E18348g or YALI0C00319g or YALI0F18590g or YALI0F06974g or YALI0B21780g or YALI0D04092g or YALI0A15906g or YALI0C13508g or YALI0C09119g or YALI0D07634g or YALI0B07117g or YALI0B15268g or YALI0A19910g | -
glycerol kinase | ATP + glycerol => ADP + H+ + glycerol 3-phosphate | cytoplasm | - | YALI0F00484g | -
L-allo-threonine dehydrogenase | L-allothreonine + NADP(+) <=> H+ + L-2-amino-3-oxobutanoate + NADPH | cytoplasm | - | YALI0C07414g | -
glycine C-acetyltransferase | CoA + L-2-amino-3-oxobutanoate => acetyl-CoA + L-glycine | cytoplasm | - | - | -
diamine transaminase | acetyl-CoA + spermine => CoA + H+ + N(1)-acetylspermine | cytoplasm | - | - | -
poylamine oxidase | N(1)-acetylspermine + oxygen + H2O => 3-aminopropanal + hydrogen peroxide + N(1)-acetylspermidine | cytoplasm | - | YALI0B23430g | -
aldehyde dehydrogenase (3-aminopropanal, NAD) | 3-aminopropanal + NAD + H2O => beta-alanine + 2 H+ + NADH | cytoplasm | - | YALI0B01298g | -
pantothenate synthase | (R)-pantoate + ATP + beta-alanine => (R)-pantothenate + AMP + pyrophosphate + H+ | cytoplasm | - | YALI0B06006g | -
pantothenate kinase | (R)-pantothenate + ATP => (R)-4'-phosphopantothenic acid + ADP + H+ | cytoplasm | - | YALI0D25476g | -
phosphopantothenate-cysteine ligase | (R)-4'-phosphopantothenic acid + CTP + L-cysteine => CMP + pyrophosphate + H+ + N-[(R)-4-phosphonopantothenoyl]-L-cysteine | cytoplasm | - | - | -
phosphopantothenoylcysteine decarboxylase | H+ + N-[(R)-4-phosphonopantothenoyl]-L-cysteine => CO2 + pantetheine 4'-phosphate | cytoplasm | - | - | -
pantetheine-phosphate adenylyltransferase | ATP + H+ + pantetheine 4'-phosphate => 3'-dephospho-CoA + pyrophosphate | cytoplasm | - | - | -
dephospho-CoA kinase | 3'-dephospho-CoA + ATP => ADP + CoA + H+ | cytoplasm | - | - | -
polyamine oxidase | N(1)-acetylspermidine + oxygen + H2O => 3-aminopropanal + hydrogen peroxide + N-acetylputrescine | cytoplasm | - | YALI0B23430g | -
N-acetylputrescine: oxygen oxireductase (deaminating) | N-acetylputrescine + oxygen + H2O => 4-acetamidobutanal + ammonium + hydrogen peroxide | cytoplasm | - | - | -
N4-acetylaminobutanal:NAD+ oxidoreductase | 4-acetamidobutanal + NAD + H2O => 4-acetamidobutanoate + 2 H+ + NADH | cytoplasm | - | - | -
4-acetamidobutyrate deacetylase | 4-acetamidobutanoate + H2O => acetate + gamma-aminobutyrate | cytoplasm | - | - | -
4-aminobutyrate transaminase | 2-oxoglutarate + gamma-aminobutyrate => L-glutamate + succinic semialdehyde | cytoplasm | - | YALI0E18238g | -
glutamate decarboxylase | H+ + L-glutamate => CO2 + gamma-aminobutyrate | cytoplasm | - | YALI0F08415g | -
glutamate dehydrogenase (NAD) | L-glutamate + NAD + H2O => 2-oxoglutarate + ammonium + H+ + NADH | cytoplasm | - | YALI0E09603g | -
2-aminoadipate transaminase | 2-oxoadipic acid + L-glutamate <=> 2-oxoglutarate + L-2-aminoadipate(2-) | cytoplasm | - | - | -
valine transaminase | 2-oxoglutarate + L-valine <=> 3-methyl-2-oxobutanoate + L-glutamate | cytoplasm | - | YALI0D01265g | -
2-isopropylmalate synthase | 3-methyl-2-oxobutanoate + acetyl-CoA + H2O => 2-isopropylmalate + CoA + H+ | cytoplasm | - | YALI0B07447g | -
2-isopropylmalate hydratase | 2-isopropylmaleic acid + H2O <=> 2-isopropylmalate | cytoplasm | - | YALI0B01364g | -
3-methyl-2-oxobutanoate decarboxylase | 3-methyl-2-oxobutanoate + H+ => CO2 + isobutyraldehyde | cytoplasm | - | YALI0D10131g | -
aldehyde dehydrogenase (isobutyl alcohol, NAD) | H+ + isobutyraldehyde + NADH => isobutanol + NAD | cytoplasm | - | YALI0F09603g or YALI0E15818g or YALI0D25630g or YALI0A16379g or YALI0E07766g or YALI0E17787g or YALI0A15147g | -
aldehyde dehydrogenase (isobutyl alcohol, NADP) | H+ + isobutyraldehyde + NADPH => isobutanol + NADP(+) | cytoplasm | - | YALI0E07766g or YALI0D25630g or YALI0A16379g or YALI0E17787g or YALI0A15147g | -
L-serine dehydrogenase | L-serine + NADP(+) <=> H+ + L-alpha-formylglycine + NADPH | cytoplasm | - | YALI0C07414g | -
hydroxymethylglutaryl CoA reductase | (R)-mevalonate + CoA + 2 NADP(+) <=> 3-hydroxy-3-methylglutaryl-CoA + 2 H+ + 2 NADPH | cytoplasm | - | YALI0E04807g | -
hydroxymethylglutaryl CoA synthase | 3-hydroxy-3-methylglutaryl-CoA + CoA + H+ <=> acetoacetyl-CoA + acetyl-CoA + H2O | cytoplasm | - | YALI0F30481g | -
spermidine acetyltransferase | acetyl-CoA + spermidine => CoA + H+ + N(1)-acetylspermidine | cytoplasm | - | - | -
serine O-acetyltransferase | acetyl-CoA + L-serine => CoA + O-acetyl-L-serine | cytoplasm | - | - | -
NatC acetylation | acetyl-CoA + protein with N-terminal(Met-Trp) <=> CoA + acetylated protein with terminal(Met-Trp) | cytoplasm | - | YALI0F08591g and YALI0C11539g | -
NatC acetylation | acetyl-CoA + protein with N-terminal(Met-Leu) <=> CoA + acetylated protein with terminal(Met-Leu) | cytoplasm | - | YALI0F08591g and YALI0C11539g | -
NatC acetylation | acetyl-CoA + protein with N-terminal(Met-Ile) <=> CoA + acetylated protein with terminal(Met-Ile) | cytoplasm | - | YALI0F08591g and YALI0C11539g | -
NatC acetylation | acetyl-CoA + protein with N-terminal(Met-Glu) <=> CoA + acetylated protein with terminal(Met-Glu) | cytoplasm | - | YALI0F08591g and YALI0C11539g | -
NatC acetylation | acetyl-CoA + protein with N-terminal(Met-Phe) <=> CoA + acetylated protein with terminal(Met-Phe) | cytoplasm | - | YALI0F08591g and YALI0C11539g | -
malate synthase | acetyl-CoA + glyoxylate + H2O => (S)-malate + CoA + H+ | cytoplasm | - | YALI0E15708g | -
malate dehydrogenase | (S)-malate + NAD <=> H+ + NADH + oxaloacetate(2-) | cytoplasm | - | YALI0E14190g | -
phosphoenolpyruvate carboxykinase | ATP + oxaloacetate(2-) => ADP + CO2 + phosphoenolpyruvate | cytoplasm | - | YALI0C16995g | -
pyruvate kinase | ADP + H+ + phosphoenolpyruvate => ATP + pyruvate | cytoplasm | - | YALI0F09185g | -
pyruvate carboxylase | ATP + bicarbonate + pyruvate => ADP + H+ + oxaloacetate(2-) + phosphate | cytoplasm | - | YALI0C24101g | -
pyruvate decarboxylase (acetoin-forming) | acetaldehyde + H+ + pyruvate => (R)-acetoin + CO2 | cytoplasm | - | YALI0D10131g | -
(R,R)-butanediol dehydrogenase | (R,R)-2,3-butanediol + NAD <=> (R)-acetoin + H+ + NADH | cytoplasm | - | YALI0D01738g or YALI0C06171g or YALI0E12463g or YALI0A15147g or YALI0F25003g or YALI0F08129g or YALI0B08404g or YALI0E19921g or YALI0F29623g | -
pyruvate decarboxylase | H+ + pyruvate => acetaldehyde + CO2 | cytoplasm | - | YALI0D10131g | -
alcohol dehydrogenase (ethanol) | ethanol + NAD <=> acetaldehyde + H+ + NADH | cytoplasm | - | YALI0F09603g or YALI0E15818g or YALI0D25630g or YALI0A16379g or YALI0E07766g or YALI0E17787g or YALI0A15147g | -
acetaldehyde condensation | 2 acetaldehyde => (R)-acetoin | cytoplasm | - | YALI0D10131g | -
enolase | 2-phospho-D-glyceric acid <=> phosphoenolpyruvate + H2O | cytoplasm | - | YALI0F16819g | -
3-phosphoshikimate 1-carboxyvinyltransferase | 3-phosphoshikimic acid + phosphoenolpyruvate => 5-O-(1-carboxyvinyl)-3-phosphoshikimic acid + phosphate | cytoplasm | - | YALI0F12639g | -
chorismate synthase | 5-O-(1-carboxyvinyl)-3-phosphoshikimic acid => chorismate(2-) + phosphate | cytoplasm | - | YALI0D17930g | -
chorismate mutase | chorismate(2-) => prephenate(2-) | cytoplasm | - | YALI0E17479g | -
prephenate dehydratase | H+ + prephenate(2-) => CO2 + keto-phenylpyruvate + H2O | cytoplasm | - | YALI0B17336g | -
phenylpyruvate decarboxylase | H+ + keto-phenylpyruvate => CO2 + phenylacetaldehyde | cytoplasm | - | YALI0D10131g or YALI0C00253g or YALI0D06930g | -
aldehyde dehydrogenase (2-phenylethanol, NADP) | H+ + NADPH + phenylacetaldehyde => 2-phenylethanol + NADP(+) | cytoplasm | - | YALI0E07766g or YALI0D25630g or YALI0A16379g or YALI0E17787g or YALI0A15147g | -
C-3 sterol dehydrogenase | NADP(+) + zymosterol intermediate 1c <=> CO2 + H+ + NADPH + zymosterol intermediate 2 | cytoplasm | - | YALI0C22165g | -
C-3 sterol keto reductase (zymosterol) | H+ + NADPH + zymosterol intermediate 2 => NADP(+) + zymosterol | cytoplasm | - | YALI0B17644g | -
C-4 methyl sterol oxidase | H+ + NADPH + oxygen + zymosterol intermediate 1b <=> NADP(+) + H2O + zymosterol intermediate 1c | cytoplasm | - | YALI0F11297g | -
C-4 methyl sterol oxidase | H+ + NADPH + oxygen + zymosterol intermediate 1a <=> NADP(+) + 2 H2O + zymosterol intermediate 1b | cytoplasm | - | YALI0F11297g | -
C-4 methyl sterol oxidase | 4alpha-methylzymosterol + H+ + NADPH + oxygen <=> NADP(+) + H2O + zymosterol intermediate 1a | cytoplasm | - | YALI0F11297g | -
methylenetetrahydrofolate dehydrogenase (NADP) | 5,10-methylenetetrahydrofolate(2-) + NADP(+) <=> 5,10-methenyl-THF + NADPH | cytoplasm | - | YALI0F30745g or YALI0E01056g | -
methenyltetrahydrofolate cyclohydrolase | 5,10-methenyl-THF + H2O <=> 10-formyl-THF + H+ | cytoplasm | - | YALI0F30745g or YALI0E01056g | -
isocitrate dehydrogenase (NADP) | isocitrate(3-) + NADP(+) => 2-oxoglutarate + CO2 + NADPH | cytoplasm | - | YALI0F04095g | -
tryptophan transaminase | 2-oxoglutarate + L-tryptophan <=> indole-3-pyruvate + L-glutamate | cytoplasm | - | YALI0C05258g or YALI0E20977g | -
indole-3-pyruvate decarboxylase | indole-3-pyruvate + H+ <=> CO2 + indol-3-ylacetaldehyde | cytoplasm | - | YALI0D10131g or YALI0C00253g or YALI0D06930g | -
aldehyde dehydrogenase (tryptophol, NAD) | H+ + indol-3-ylacetaldehyde + NADH => NAD + tryptophol | cytoplasm | - | YALI0F09603g or YALI0E15818g or YALI0D25630g or YALI0A16379g or YALI0E07766g or YALI0E17787g or YALI0A15147g | -
glutamine synthetase | ammonium + ATP + L-glutamate => ADP + H+ + L-glutamine + phosphate | cytoplasm | - | YALI0F00506g | -
GMP synthase | xanthosine-5-phosphate + ATP + L-glutamine + H2O => AMP + pyrophosphate + GMP + 2 H+ + L-glutamate | cytoplasm | - | YALI0B16104g | -
guanylate kinase (GMP:dATP) | dATP + GMP <=> dADP + GDP | cytoplasm | - | YALI0C16434g | -
deoxyadenylate kinase | ATP + dAMP <=> ADP + dADP | cytoplasm | - | - | -
nucleoside diphosphate kinase | ATP + dADP <=> ADP + dATP | cytoplasm | - | YALI0F09229g | -
ribonucleotide reductase | ADP + TRX1 <=> dADP + H2O + YLR043C disulphide | cytoplasm | - | (YALI0F31735g or YALI0B03630g) and YALI0F01496g | -
thioredoxin reductase (NADPH) | H+ + NADPH + YLR043C disulphide => NADP(+) + TRX1 | cytoplasm | - | YALI0D27126g and YALI0F01496g | -
ribonucleoside-triphosphate reductase (ATP) | ATP + TRX1 => dATP + H2O + YLR043C disulphide | cytoplasm | - | YALI0F01496g | -
ribonucleotide reductase | TRX1 + TDP <=> dTDP + H2O + YLR043C disulphide | cytoplasm | - | (YALI0F31735g or YALI0B03630g) and YALI0F01496g | -
dTMP kinase | ATP + dTMP <=> ADP + dTDP | cytoplasm | - | YALI0C13354g | -
nucleoside diphosphate kinase | ATP + dTDP <=> ADP + dTTP | cytoplasm | - | YALI0F09229g | -
ribonucleotide reductase | GDP + TRX1 <=> dGDP + H2O + YLR043C disulphide | cytoplasm | - | (YALI0F31735g or YALI0B03630g) and YALI0F01496g | -
nucleoside-diphosphatase (dGDP) | dGDP + H2O => dGMP + H+ + phosphate | cytoplasm | - | - | -
deoxyguanylate kinase (dGMP:ATP) | ATP + dGMP <=> ADP + dGDP | cytoplasm | - | YALI0C16434g | -
nucleoside diphosphate kinase | ATP + dGDP <=> ADP + dGTP | cytoplasm | - | YALI0F09229g | -
nucleoside-triphosphatase (dGTP) | dGTP + H2O => dGDP + H+ + phosphate | cytoplasm | - | - | -
5'-nucleotidase (dGMP) | dGMP + H2O => 2'-deoxyguanosine + phosphate | cytoplasm | - | - | -
purine-nucleoside phosphorylase (deoxyguanosine) | 2'-deoxyguanosine + phosphate <=> 2-deoxy-D-ribofuranose 1-phosphate + guanine | cytoplasm | - | YALI0F30129g | -
deoxyuridine phosphorylase | 2'-deoxyuridine + phosphate <=> 2-deoxy-D-ribofuranose 1-phosphate + uracil | cytoplasm | - | YALI0F30129g | -
thymidine phosphorylase | phosphate + thymidine <=> 2-deoxy-D-ribofuranose 1-phosphate + thymine | cytoplasm | - | YALI0F30129g | -
purine-nucleoside phosphorylase (deoxyadenosine) | 2'-deoxyadenosine + phosphate <=> 2-deoxy-D-ribofuranose 1-phosphate + adenine | cytoplasm | - | YALI0F30129g | -
purine-nucleoside phosphorylase (deoxyinosine) | 2'-deoxyinosine + phosphate <=> 2-deoxy-D-ribofuranose 1-phosphate + hypoxanthine | cytoplasm | - | YALI0F30129g | -
hypoxanthine phosphoribosyltransferase (Hypoxanthine) | PRPP + hypoxanthine <=> pyrophosphate + IMP | cytoplasm | - | YALI0E16753g | -
IMP dehydrogenase | IMP + NAD + H2O <=> xanthosine-5-phosphate + H+ + NADH | cytoplasm | - | YALI0D21530g | -
5'-nucleotidase (XMP) | xanthosine-5-phosphate + H2O => phosphate + xanthosine | cytoplasm | - | - | -
purine-nucleoside phosphorylase (Xanthosine) | phosphate + xanthosine <=> 9H-xanthine + alpha-D-ribose 1-phosphate | cytoplasm | - | YALI0F30129g | -
xanthine phosphoribosyltransferase | PRPP + 9H-xanthine => xanthosine-5-phosphate + pyrophosphate | cytoplasm | - | YALI0E16753g | -
pyrimidine-nucleoside phosphorylase (uracil) | phosphate + uridine <=> alpha-D-ribose 1-phosphate + uracil | cytoplasm | - | - | -
purine-nucleoside phosphorylase | N-ribosylnicotinamide + phosphate <=> alpha-D-ribose 1-phosphate + H+ + nicotinamide | cytoplasm | - | YALI0F03597g and YALI0B13420g and YALI0F30129g | -
purine-nucleoside phosphorylase (Guanosine) | guanosine + phosphate <=> alpha-D-ribose 1-phosphate + guanine | cytoplasm | - | YALI0F30129g | -
purine-nucleoside phosphorylase (adenosine) | adenosine + phosphate <=> adenine + alpha-D-ribose 1-phosphate | cytoplasm | - | YALI0F30129g | -
purine-nucleoside phosphorylase (inosine) | inosine + phosphate <=> alpha-D-ribose 1-phosphate + hypoxanthine | cytoplasm | - | YALI0F30129g | -
guanine deaminase | guanine + H+ + H2O => 9H-xanthine + ammonium | cytoplasm | - | YALI0E25740g | -
nicotinamidase | nicotinamide + H2O <=> ammonium + nicotinate | cytoplasm | - | YALI0A21153g | -
NAPRtase | PRPP + H+ + nicotinate => pyrophosphate + nicotinic acid D-ribonucleotide | cytoplasm | - | YALI0B00220g | -
nicotinamide N-methyltransferase | nicotinamide + S-adenosyl-L-methionine => 1-methylnicotinamide + S-adenosyl-L-homocysteine | cytoplasm | - | YALI0A09636g | -
adenosylhomocysteinase | S-adenosyl-L-homocysteine + H2O => adenosine + L-homocysteine | cytoplasm | - | YALI0F11759g | -
adenosine kinase | adenosine + ATP => ADP + AMP + H+ | cytoplasm | - | YALI0F23463g | -
adenosine hydrolase | adenosine + H2O => adenine + D-ribose | cytoplasm | - | YALI0F03597g | -
cystathionine beta-synthase | L-homocysteine + L-serine => L-cystathionine + H2O | cytoplasm | - | YALI0E09108g | -
cystathionine g-lyase | L-cystathionine + H2O => 2-oxobutanoate + ammonium + L-cysteine | cytoplasm | - | YALI0F05874g | -
cystathionine gamma-synthase | L-cysteine + O-acetyl-L-homoserine => acetate + H+ + L-cystathionine | cytoplasm | - | YALI0D17402g | -
cystathionine b-lyase | L-cystathionine + H2O => ammonium + L-homocysteine + pyruvate | cytoplasm | - | YALI0C22088g or YALI0F05874g or YALI0D00605g | -
5-methyltetrahydropteroyltriglutamate-homocysteine S-methyltransferase | 5-methyltetrahydropteroyltri-L-glutamic acid + L-homocysteine => L-methionine + tetrahydropteroyltri-L-glutamic acid | cytoplasm | - | YALI0E12683g | -
methionine adenosyltransferase | ATP + L-methionine + H2O => pyrophosphate + phosphate + S-adenosyl-L-methionine | cytoplasm | - | YALI0B14509g | -
adenosylmethionine decarboxylase | H+ + S-adenosyl-L-methionine => CO2 + S-adenosylmethioninamine | cytoplasm | - | YALI0E20361g | -
spermidine synthase | putrescine + S-adenosylmethioninamine => 5'-S-methyl-5'-thioadenosine + H+ + spermidine | cytoplasm | - | YALI0E33143g | -
5'-methylthioadenosine phosphorylase | 5'-S-methyl-5'-thioadenosine + phosphate => adenine + S-methyl-5-thio-alpha-D-ribose 1-phosphate | cytoplasm | - | YALI0B13420g | -
5-methylthioribose-1-phosphate isomerase | S-methyl-5-thio-alpha-D-ribose 1-phosphate <=> S-methyl-5-thio-D-ribulose 1-phosphate | cytoplasm | - | - | -
5-methylthio-5-deoxy-D-ribulose 1-phosphate dehydratase | S-methyl-5-thio-D-ribulose 1-phosphate => 5-(methylsulfanyl)-2,3-dioxopentyl phosphate + H2O | cytoplasm | - | - | -
2,3-diketo-5-methylthio-1-phosphopentane degradation reaction | 5-(methylsulfanyl)-2,3-dioxopentyl phosphate + 3 H2O => 4-methylthio-2-oxobutanoate + formate + 6 H+ + phosphate | cytoplasm | - | YALI0D16797g and YALI0A14498g | -
2-keto-4-methylthiobutyrate transamination | 4-methylthio-2-oxobutanoate + L-glutamate => 2-oxoglutarate + L-methionine | cytoplasm | - | - | -
phenylalanine transaminase | 2-oxoglutarate + L-phenylalanine <=> keto-phenylpyruvate + L-glutamate | cytoplasm | - | YALI0C05258g or YALI0E20977g | -
gamma-glutamylcysteine synthetase | ATP + L-cysteine + L-glutamate => ADP + H+ + L-gamma-glutamyl-L-cysteine + phosphate | cytoplasm | - | YALI0E30129g | -
glutathione synthetase | ATP + L-glycine + L-gamma-glutamyl-L-cysteine => ADP + glutathione + H+ + phosphate | cytoplasm | - | YALI0C17831g | -
glutathione peridoxase | 2 glutathione + hydrogen peroxide <=> glutathione disulfide + 2 H2O | cytoplasm | - | YALI0C05467g or YALI0E02310g | -
glutathione oxidoreductase | glutathione disulfide + H+ + NADPH => 2 glutathione + NADP(+) | cytoplasm | - | (YALI0B13398g or YALI0C05467g) and YALI0E18029g | -
S-formylglutathione hydralase | S-formylglutathione + H2O <=> formate + glutathione + H+ | cytoplasm | - | YALI0C20405g | -
glycinamide ribonucleotide transformylase | ATP + formate + 5-phospho-ribosyl-glycineamide <=> ADP + 5'-phosphoribosyl-N-formylglycineamide + phosphate | cytoplasm | - | YALI0B23188g | -
formate dehydrogenase | formate + NAD => CO2 + NADH | cytoplasm | - | YALI0A12353g or YALI0E14256g or YALI0C08074g or YALI0F28765g or YALI0B22506g or YALI0E15840g or YALI0F15983g or YALI0B21670g or YALI0F13937g or YALI0B19976g or YALI0C14344g | -
g-glutamyltransferase | glutathione + L-alanine => L-cysteinylglycine + L-gamma-glutamyl-L-alanine | cytoplasm | - | YALI0C11363g | -
lactoylglutathione lyase | glutathione + methylglyoxal => (R)-S-lactoylglutathione | cytoplasm | - | YALI0E24057g | -
hydroxyacylglutathione hydrolase | (R)-S-lactoylglutathione + H2O => (R)-lactate + glutathione + H+ | cytoplasm | - | YALI0D06974g | -
formaldehyde dehydrogenase | formaldehyde + glutathione + NAD <=> H+ + NADH + S-formylglutathione | cytoplasm | - | YALI0F09603g | -
leucine transaminase | 2-oxoglutarate + L-leucine <=> 4-methyl-2-oxopentanoate + L-glutamate | cytoplasm | - | YALI0D01265g | -
4-methyl-2-oxopentanoate decarboxylase | 4-methyl-2-oxopentanoate + H+ => 3-methylbutanal + CO2 | cytoplasm | - | YALI0C00253g or YALI0D06930g | -
aldehyde dehydrogenase (isoamyl alcohol, NADP) | 3-methylbutanal + H+ + NADPH => isoamylol + NADP(+) | cytoplasm | - | YALI0E07766g or YALI0D25630g or YALI0A16379g or YALI0E17787g or YALI0A15147g | -
aldehyde dehydrogenase (isoamyl alcohol, NAD) | 3-methylbutanal + H+ + NADH => isoamylol + NAD | cytoplasm | - | YALI0F09603g or YALI0E15818g or YALI0D25630g or YALI0A16379g or YALI0E07766g or YALI0E17787g or YALI0A15147g | -
isoleucine transaminase | 2-oxoglutarate + L-isoleucine <=> (S)-3-methyl-2-oxopentanoate + L-glutamate | cytoplasm | - | YALI0D01265g | -
3-methyl-2-oxopentanoate decarboxylase | (S)-3-methyl-2-oxopentanoate + H+ => 2-methylbutanal + CO2 | cytoplasm | - | YALI0D10131g or YALI0C00253g or YALI0D06930g | -
aldehyde dehydrogenase (2-methylbutanol, NADP) | 2-methylbutanal + H+ + NADPH => 2-methylbutanol + NADP(+) | cytoplasm | - | YALI0A16379g or YALI0E12463g or YALI0C00319g or YALI0F18590g or YALI0D25630g or YALI0E07766g or YALI0E17787g or YALI0C06171g or YALI0D01738g or YALI0A15147g or YALI0F25003g or YALI0F08129g or YALI0B08404g or YALI0E19921g or YALI0F29623g or YALI0E18348g or YALI0F06974g or YALI0B21780g or YALI0D04092g or YALI0A15906g or YALI0C13508g or YALI0C09119g or YALI0D07634g or YALI0B07117g or YALI0B15268g or YALI0A19910g | -
aldehyde dehydrogenase (2-methylbutanol, NAD) | 2-methylbutanal + H+ + NADH => 2-methylbutanol + NAD | cytoplasm | - | YALI0F09603g or YALI0E15818g or YALI0D25630g or YALI0A16379g or YALI0E07766g or YALI0E17787g or YALI0A15147g | -
ornithine transaminase | 2-oxoglutarate + ornithine => L-glutamate + L-glutamic 5-semialdehyde | cytoplasm | - | YALI0C04433g | -
spermine synthase | S-adenosylmethioninamine + spermidine => 5'-S-methyl-5'-thioadenosine + H+ + spermine | cytoplasm | - | YALI0E04763g | -
poylamine oxidase | oxygen + spermine + H2O => 3-aminopropanal + hydrogen peroxide + spermidine | cytoplasm | - | YALI0B23430g | -
adenosylmethionine-8-amino-7-oxononanoate transaminase | 8-amino-7-oxononanoate + S-adenosyl-L-methionine <=> 7,8-diaminononanoate + S-adenosyl-4-methylthio-2-oxobutanoate | cytoplasm | - | YALI0A08734g or YALI0C05709g | -
dethiobiotin synthase | 7,8-diaminononanoate + ATP + CO2 <=> ADP + dethiobiotin + 3 H+ + phosphate | cytoplasm | - | YALIUNK1 | -
biotin synthase | dethiobiotin + polysulphur <=> biotin + 2 H+ | cytoplasm | - | YALI0D15400g | -
biotin-[acetyl-CoA-carboxylase] ligase | ATP + biotin + H+ => biotinyl-5'-AMP + pyrophosphate | cytoplasm | - | YALI0E30591g | -
diphthine synthase | 2-(3-amino-3-carboxypropyl)-L-histidine + S-adenosyl-L-methionine => 2-[3-carboxy-3-(methylammonio)propyl]-L-histidine + H+ + S-adenosyl-L-homocysteine | cytoplasm | - | YALI0F17138g | -
S-adenosyl-methionine delta-24-sterol-c-methyltransferase | S-adenosyl-L-methionine + zymosterol => fecosterol + H+ + S-adenosyl-L-homocysteine | cytoplasm | - | YALI0F08701g | -
C-8 sterol isomerase | fecosterol => episterol | cytoplasm | - | YALI0B17204g or YALI0E32065g | -
C-5 sterol desaturase | episterol + H+ + NADPH + oxygen => ergosta-5,7,24(28)-trien-3beta-ol + NADP(+) + 2 H2O | cytoplasm | - | YALI0D20878g | -
C-22 sterol desaturase (NAD) | ergosta-5,7,24(28)-trien-3beta-ol + H+ + NADH + oxygen => ergosta-5,7,22,24(28)-tetraen-3beta-ol + NAD + 2 H2O | cytoplasm | - | (YALI0D11330g or YALI0D04983g) and YALI0A18062g and YALI0D12122g | -
C-22 sterol desaturase (NADP) | ergosta-5,7,24(28)-trien-3beta-ol + H+ + NADPH + oxygen => ergosta-5,7,22,24(28)-tetraen-3beta-ol + NADP(+) + 2 H2O | cytoplasm | - | YALI0D04422g and YALI0A18062g | -
uroporphyrinogen methyltransferase | 2 S-adenosyl-L-methionine + uroporphyrinogen III => H+ + precorrin-2 + 2 S-adenosyl-L-homocysteine | cytoplasm | - | YALI0A01133g | -
hnRNP arginine N-methyltransferase | L-histidine + S-adenosyl-L-methionine => H+ + N(pros)-methyl-L-histidine + S-adenosyl-L-homocysteine | cytoplasm | - | YALI0E18282g | -
homocysteine S-methyltransferase | L-homocysteine + S-adenosyl-L-methionine => H+ + L-methionine + S-adenosyl-L-homocysteine | cytoplasm | - | YALI0F25641g | -
cholestenol delta-isomerase, lumped reaction | oxygen + S-adenosyl-L-methionine + zymosterol => ergosta-5,7,22,24(28)-tetraen-3beta-ol + H+ + S-adenosyl-L-homocysteine + 2 H2O | cytoplasm | - | - | -
thiazole phosphate synthesis (xylulose 5-phosphate) | D-xylulose 5-phosphate + L-glycine + H+ + L-cysteine + O-acetyl-L-homoserine => 4-methyl-5-(2-phosphonooxyethyl)thiazole + acetate + ammonium + CO2 + gamma-aminobutyrate + pyruvate + 3 H2O | cytoplasm | - | - | -
O-succinylhomoserine lyase (L-cysteine) | L-cysteine + O-succinyl-L-homoserine => H+ + L-cystathionine + succinate | cytoplasm | - | - | -
uracil phosphoribosyltransferase | PRPP + uracil <=> pyrophosphate + UMP | cytoplasm | - | YALI0F31273g | -
5'-nucleotidase (UMP) | UMP + H2O => phosphate + uridine | cytoplasm | - | YALI0F26785g | -
uridine kinase (ATP:uridine) | ATP + uridine => ADP + H+ + UMP | cytoplasm | - | YALI0E31009g | -
UMP kinase | ATP + UMP <=> ADP + UDP | cytoplasm | - | YALI0F09339g | -
uridine kinase (GTP:uridine) | GTP + uridine => GDP + H+ + UMP | cytoplasm | - | YALI0E31009g | -
yUMP synthetase | ribose-5-phosphate + uracil <=> pseudouridine 5'-phosphate + H2O | cytoplasm | - | YALI0F18216g or YALI0D25234g or YALI0C12749g | -
5'-nucleotidase (IMP) | IMP + H2O => inosine + phosphate | cytoplasm | - | YALI0E11913g | -
insosine kinase | ATP + inosine => ADP + H+ + IMP | cytoplasm | - | - | -
adenylosuccinate synthase | GTP + IMP + L-aspartate => GDP + 2 H+ + adenylo-succinate + phosphate | cytoplasm | - | YALI0E28963g | -
inosine monophosphate cyclohydrolase | phosphoribosyl-formamido-carboxamide <=> IMP + H2O | cytoplasm | - | YALI0D24409g | -
ribonucleotide reductase | CDP + TRX1 <=> dCDP + H2O + YLR043C disulphide | cytoplasm | - | (YALI0F31735g or YALI0B03630g) and YALI0F01496g | -
nucleoside diphosphate kinase | ATP + dCDP <=> ADP + dCTP | cytoplasm | - | YALI0F09229g | -
dCTP deaminase | dCTP + H+ + H2O => ammonium + dUTP | cytoplasm | - | YALI0C23210g | -
dUTP diphosphatase | dUTP + H2O => pyrophosphate + dUMP + H+ | cytoplasm | - | YALI0F19448g | -
5'-nucleotidase (dUMP) | dUMP + H2O => 2'-deoxyuridine + phosphate | cytoplasm | - | - | -
deoxyuridine kinase (ATP:deoxyuridine) | 2'-deoxyuridine + ATP => ADP + dUMP + H+ | cytoplasm | - | - | -
thymidylate synthase | 5,10-methylenetetrahydrofolate(2-) + dUMP => dihydrofolic acid + dTMP | cytoplasm | - | YALI0C10901g | -
5'-nucleotidase (dTMP) | dTMP + H2O => phosphate + thymidine | cytoplasm | - | - | -
thymidine kinase (ATP:thymidine) | ATP + thymidine => ADP + dTMP + H+ | cytoplasm | - | - | -
dCMP deaminase | dCMP + H+ + H2O <=> ammonium + dUMP | cytoplasm | - | YALI0C23210g | -
uridylate kinase (dUMP) | ATP + dUMP <=> ADP + dUDP | cytoplasm | - | YALI0F09339g | -
cytidylate kinase (dCMP) | ATP + dCMP <=> ADP + dCDP | cytoplasm | - | - | -
ribonucleoside-triphosphate reductase (CTP) | CTP + TRX1 => dCTP + H2O + YLR043C disulphide | cytoplasm | - | YALI0F01496g | -
ribonucleoside-triphosphate reductase (GTP) | GTP + TRX1 => dGTP + H2O + YLR043C disulphide | cytoplasm | - | YALI0F01496g | -
ribonucleoside-triphosphate reductase (UTP) | UTP + TRX1 => dUTP + H2O + YLR043C disulphide | cytoplasm | - | YALI0F01496g | -
hydrogen peroxide reductase (thioredoxin) | hydrogen peroxide + TRX1 => 2 H2O + YLR043C disulphide | cytoplasm | - | YALI0B15125g and YALI0F01496g | -
phosphoadenylyl-sulfate reductase (thioredoxin) | 3'-phospho-5'-adenylyl sulfate + TRX1 => adenosine 3',5'-bismonophosphate + 2 H+ + sulphite + YLR043C disulphide | cytoplasm | - | YALI0F01496g and YALI0B08140g | -
3',5'-bisphosphate nucleotidase | adenosine 3',5'-bismonophosphate + H2O => AMP + phosphate | cytoplasm | - | YALI0F27665g | -
guanylate kinase | ATP + GMP <=> ADP + GDP | cytoplasm | - | YALI0C16434g | -
glutaminase | L-glutamine + H2O => ammonium + L-glutamate | cytoplasm | - | - | -
phosphoribosylpyrophosphate amidotransferase | PRPP + L-glutamine + H2O => 5-phosphoribosylamine + pyrophosphate + L-glutamate | cytoplasm | - | YALI0B15304g | -
phosphoribosylglycinamidine synthetase | 5-phosphoribosylamine + ATP + L-glycine <=> ADP + H+ + 5-phospho-ribosyl-glycineamide + phosphate | cytoplasm | - | YALI0F21010g | -
glutamine-fructose-6-phosphate transaminase | D-fructose 6-phosphate + L-glutamine => alpha-D-glucosamine 6-phosphate + L-glutamate | cytoplasm | - | YALI0B21428g | -
glucosamine-6-phosphate deaminase | alpha-D-glucosamine 6-phosphate + H2O => ammonium + D-fructose 6-phosphate | cytoplasm | - | - | -
mannose-6-phosphate isomerase | D-mannose 6-phosphate <=> D-fructose 6-phosphate | cytoplasm | - | YALI0B18348g | -
glucose-6-phosphate isomerase | D-glucose 6-phosphate <=> D-fructose 6-phosphate | cytoplasm | - | YALI0F07711g | -
6-phosphofructo-2-kinase | ATP + D-fructose 6-phosphate => ADP + beta-D-fructose 2,6-bisphosphate + H+ | cytoplasm | - | YALI0F27885g or YALI0D21010g | -
fructose-2,6-bisphosphate 2-phosphatase | beta-D-fructose 2,6-bisphosphate + H2O => D-fructose 6-phosphate + phosphate | cytoplasm | - | YALI0E17633g | -
phosphofructokinase | ATP + D-fructose 6-phosphate => ADP + D-fructose 1,6-bisphosphate + H+ | cytoplasm | - | YALI0D16357g | -
fructose-bisphosphatase | D-fructose 1,6-bisphosphate + H2O => D-fructose 6-phosphate + phosphate | cytoplasm | - | YALI0A15972g | -
fructose-1-phosphate kinase | ATP + D-fructose 1-phosphate <=> ADP + D-fructose 1,6-bisphosphate + H+ | cytoplasm | - | - | -
fructose-bisphosphate aldolase | D-fructose 1,6-bisphosphate <=> glyceraldehyde 3-phosphate + dihydroxyacetone phosphate | cytoplasm | - | YALI0E26004g | -
glyceraldehyde-3-phosphate dehydrogenase | glyceraldehyde 3-phosphate + NAD + phosphate <=> 1,3-bisphospho-D-glycerate + H+ + NADH | cytoplasm | - | YALI0C06369g | -
diphosphoglyceromutase | 1,3-bisphospho-D-glycerate <=> 2,3-bisphospho-D-glyceric acid + H+ | cytoplasm | - | YALI0B02728g | -
phosphoglycerate kinase | 3-phosphoglycerate + ATP <=> 1,3-bisphospho-D-glycerate + ADP | cytoplasm | - | YALI0D12400g | -
triose-phosphate isomerase | dihydroxyacetone phosphate <=> glyceraldehyde 3-phosphate | cytoplasm | - | YALI0F05214g | -
transketolase | ribose-5-phosphate + D-xylulose 5-phosphate <=> glyceraldehyde 3-phosphate + sedoheptulose 7-phosphate | cytoplasm | - | YALI0E06479g | -
phosphofructokinase (s7p) | ATP + sedoheptulose 7-phosphate => ADP + H+ + sedoheptulose 1,7-bisphosphate | cytoplasm | - | YALI0D16357g | -
glycerol-3-phosphate dehydrogenase (NAD) | dihydroxyacetone phosphate + H+ + NADH => NAD + glycerol 3-phosphate | cytoplasm | - | YALI0B02948g | -
methylglyoxal synthase | dihydroxyacetone phosphate => methylglyoxal + phosphate | cytoplasm | - | - | -
L-lactaldehyde:NADP+ 1-oxidoreductase | H+ + methylglyoxal + NADPH => (S)-lactaldehyde + NADP(+) | cytoplasm | - | YALI0F24937g or YALI0D07062g or YALI0C00319g or YALI0F18590g or YALI0D12386g or YALI0B08052g or YALI0F09097g or YALI0C20251g or YALI0D08778g or YALI0D11616g or YALI0E18348g or YALI0F06974g or YALI0B21780g or YALI0D04092g or YALI0A15906g or YALI0C13508g or YALI0C09119g or YALI0D07634g or YALI0B07117g or YALI0B15268g or YALI0A19910g | -
lactaldehyde dehydrogenase | (S)-lactaldehyde + NAD + H2O => (S)-lactate + 2 H+ + NADH | cytoplasm | - | - | -
phosphoglucosamine mutase | alpha-D-glucosamine 1-phosphate <=> alpha-D-glucosamine 6-phosphate | cytoplasm | - | YALI0E29579g | -
N-acetylglucosamine-6-phosphate synthase | acetyl-CoA + alpha-D-glucosamine 6-phosphate <=> CoA + H+ + N-acetyl-D-glucosamine 6-phosphate | cytoplasm | - | YALI0D20152g | -
phosphoacetylglucosamine mutase | N-acetyl-D-glucosamine 6-phosphate <=> N-acetyl-alpha-D-glucosamine 1-phosphate | cytoplasm | - | YALI0E29579g | -
UDP-N-acetylglucosamine diphosphorylase | H+ + N-acetyl-alpha-D-glucosamine 1-phosphate + UTP <=> pyrophosphate + UDP-N-acetyl-alpha-D-glucosamine | cytoplasm | - | YALI0E03146g | -
chitin synthase | UDP-N-acetyl-alpha-D-glucosamine => chitin + H+ + UDP | cytoplasm | - | YALI0C24354g or YALI0B16324g or YALI0D03179g or YALI0D25938g | -
CTP synthase (glutamine) | ATP + L-glutamine + UTP + H2O => ADP + CTP + 2 H+ + L-glutamate + phosphate | cytoplasm | - | YALI0B05368g | -
mevalonate kinase (ctp) | (R)-mevalonate + CTP => (R)-5-phosphomevalonic acid + CDP + H+ | cytoplasm | - | YALI0B16038g | -
phosphomevalonate kinase | (R)-5-phosphomevalonic acid + ATP => (R)-5-diphosphomevalonic acid + ADP | cytoplasm | - | YALI0E06193g | -
mevalonate pyrophoshate decarboxylase | (R)-5-diphosphomevalonic acid + ATP => ADP + CO2 + isopentenyl diphosphate + phosphate | cytoplasm | - | YALI0F05632g | -
dimethylallyltranstransferase | isopentenyl diphosphate + prenyl diphosphate => pyrophosphate + geranyl diphosphate | cytoplasm | - | YALI0E05753g | -
geranyltranstransferase | geranyl diphosphate + isopentenyl diphosphate => 2-trans,6-trans-farnesyl diphosphate + pyrophosphate | cytoplasm | - | YALI0E05753g | -
farnesyltranstransferase | 2-trans,6-trans-farnesyl diphosphate + isopentenyl diphosphate => 2-trans,6-trans,10-trans-geranylgeranyl diphosphate + pyrophosphate | cytoplasm | - | YALI0D17050g | -
geranylgeranyltranstransferase | 2-trans,6-trans,10-trans-geranylgeranyl diphosphate + isopentenyl diphosphate => pyrophosphate + pentaprenyl diphosphate | cytoplasm | - | - | -
squalene synthase | 2 2-trans,6-trans-farnesyl diphosphate + H+ + NADPH => 2 pyrophosphate + NADP(+) + squalene | cytoplasm | - | YALI0A10076g | -
isopentenyl-diphosphate D-isomerase | isopentenyl diphosphate <=> prenyl diphosphate | cytoplasm | - | YALI0F04015g | -
mevalonate kinase (UTP) | (R)-mevalonate + UTP <=> (R)-5-phosphomevalonic acid + H+ + UDP | cytoplasm | - | YALI0B16038g | -
cytidylate kinase (CMP) | ATP + CMP <=> ADP + CDP | cytoplasm | - | - | -
nucleoside diphosphate kinase | ATP + CDP <=> ADP + CTP | cytoplasm | - | YALI0F09229g | -
dolichol kinase | CTP + dolichol => CDP + dolichyl phosphate + H+ | cytoplasm | - | YALI0E18942g | -
choline phosphate cytididyltransferase | choline phosphate + CTP + H+ => CDP-choline + pyrophosphate | cytoplasm | - | YALI0D18271g | -
phosphoethanolamine cytidyltransferase | CTP + H+ + O-phosphoethanolamine => CDP-ethanolamine + pyrophosphate | cytoplasm | - | YALI0C06303g | -
choline/ethanolaminephosphotransferase | CDP-ethanolamine + diglyceride <=> CMP + H+ + phosphatidylethanolamine | cytoplasm | - | YALI0C10989g | -
anthranilate synthase | chorismate(2-) + L-glutamine => anthranilate + H+ + L-glutamate + pyruvate | cytoplasm | - | YALI0E14751g and YALI0D11110g | -
anthranilate phosphoribosyltransferase | PRPP + anthranilate => pyrophosphate + N-(5-phospho-beta-D-ribosyl)anthranilate | cytoplasm | - | YALI0D27170g | -
phosphoribosylanthranilate isomerase | N-(5-phospho-beta-D-ribosyl)anthranilate => 1-(2-carboxyphenylamino)-1-deoxy-D-ribulose 5-phosphate | cytoplasm | - | YALI0B07667g | -
indole-3-glycerol-phosphate synthase | 1-(2-carboxyphenylamino)-1-deoxy-D-ribulose 5-phosphate + H+ => 1-C-(indol-3-yl)glycerol 3-phosphate + CO2 + H2O | cytoplasm | - | YALI0D11110g | -
tryptophan synthase (indoleglycerol phosphate) | 1-C-(indol-3-yl)glycerol 3-phosphate + L-serine => glyceraldehyde 3-phosphate + L-tryptophan + H2O | cytoplasm | - | YALI0F24893g | -